One subsystem of 1167628.4 (emmamglass/ProbioticsAndWomensHealth), a genome-scale metabolic model of Actinomyces massiliensis 4401292: 5 reactions and 7 genes.
The model file names no subsystems; reactions are grouped by the subsystem or pathway that their identifiers have in BiGG, VMH, KEGG or MetaCyc, so a group may be only a fragment of its pathway.
Identifiers like bri:FDF13_08965 are KEGG genes, often of other species, which seem to stand in for this genome's matching genes.

- HCN + H2S2O3 <-> Thiocyanate + Sulfite + H+ in the cytosol. thiosulfate:cyanide sulfurtranserase (EC 2.8.1.1), encoded by bri:FDF13_08965.
- Alkanesulfonate + FMNH2 + O2 <-> FMN + H2O + Sulfite + RCHO in the cytosol. alkanesulfonate, reduced-FMN:oxygen oxidoreductase (EC 1.14.14.5), encoded by alo:CRK55117 or pam:PANA_1376 or avc:NCTC10951_01388.
- 3-phosphoadenylylsulfate + trdrd <-> Adenosine 3-5-bisphosphate + H+ + Sulfite + trdox in the cytosol. Phosphoadenylyl-Sulfate Reductase (Thioredoxin) (EC 1.8.4.8), encoded by ard:AXF14_08535.
- 6 H+ + Sulfite + 6 Reducedferredoxin <-> 3 H2O + H2S + 6 Oxidizedferredoxin in the cytosol. Sulfite Reductase (Ferredoxin) (EC 1.8.7.1), encoded by actc:CHIBA101_1741.
- H2O + O2 + Sulfite -> H2O2 + Sulfate + H+ in the cytosol. Sulfite oxidase (EC 1.8.3.1), encoded by kal:KALB_5955.

Genes: bri:FDF13_08965, alo:CRK55117, pam:PANA_1376, avc:NCTC10951_01388, ard:AXF14_08535, actc:CHIBA101_1741, kal:KALB_5955

Subsystem: Sulfur metabolism